One subsystem of Lu2021_Ylipolytica_MODEL2109130007 (rpazuki/Organisms-Of-Interest), a genome-scale metabolic model of an organism or community that the file does not name: 17 reactions and 22 genes.

- H2O + trehalose → 2 D-glucose in the vacuole. alpha,alpha-trehalase (EC 3.2.1.28), encoded by YPR026W.
- (1->3)-beta-D-glucan + H2O → D-glucose in the extracellular. exo-1,3-beta-glucan glucohydrase (EC 3.2.1.58, 3.2.1.6), encoded by YNR067C or YLR300W or YNR067C or YNR067C or YGR282C. PMID 8458852.
- glycogen + H2O → D-glucose in the vacuole. glucan 1,4-alpha-glucosidase, vacuole (EC 3.2.1.3), encoded by YIL099W. PMID 11486014.
- ATP + D-fructose → ADP + D-fructose 6-phosphate + H+ in the cytoplasm. hexokinase (D-fructose:ATP) (EC 2.7.1.1), encoded by YLR446W or YGL253W.
- D-glucose 6-phosphate ⇌ D-fructose 6-phosphate in the cytoplasm. glucose-6-phosphate isomerase (EC 5.3.1.9), encoded by YBR196C. PMID 8435847.
- ATP + D-mannose → ADP + D-mannose 6-phosphate + H+ in the cytoplasm. hexokinase (D-mannose:ATP) (EC 2.7.1.1), encoded by YLR446W or YGL253W.
- alpha-D-ribose 1-phosphate(2-) ⇌ ribose-5-phosphate in the cytoplasm. phosphopentomutase (EC 5.4.2.2, 5.4.2.7), encoded by YKL127W or YMR278W.
- H2O + sucrose → D-fructose + D-glucose in the extracellular. sucrose hydrolyzing enxyme (EC 3.2.1.26), encoded by YIL162W.
- UDP-D-glucose [cytoplasm] → (1->3)-beta-D-glucan [cell envelope] + H+ [cytoplasm] + UDP [cytoplasm]. 1,3-beta-glucan synthase (EC 2.4.1.34), encoded by (YGR032W and YCR034W) or (YGR032W and YCR034W) or YGR032W or YGR032W. PMID 7649185.
- D-glucose 6-phosphate + UDP-D-glucose → alpha,alpha-trehalose 6-phosphate + H+ + UDP in the cytoplasm. alpha,alpha-trehalose-phosphate synthase (UDP-forming) (EC 2.4.1.15, 3.1.3.12), encoded by YBR126C and YDR074W and YML100W. PMID 21623372.
- alpha,alpha-trehalose 6-phosphate + H2O → phosphate + trehalose in the cytoplasm. trehalose-phosphatase (EC 2.4.1.15, 3.1.3.12), encoded by YBR126C and YDR074W and YML100W. PMID 21623372.
- glycogen + H2O → D-glucose in the cytoplasm. glucan 1,4-alpha-glucosidase (EC 2.4.1.25, 3.2.1.33), encoded by YPR184W. PMID 11094287.
- ATP + D-glucose → ADP + D-glucose 6-phosphate + H+ in the cytoplasm. hexokinase (D-glucose:ATP) (EC 2.7.1.1, 2.7.1.2), encoded by YLR446W or YDR516C or YGL253W. PMID 6394965.
- D-glucose 6-phosphate ⇌ D-glucose 1-phosphate in the cytoplasm. phosphoglucomutase (EC 5.4.2.2), encoded by YKL127W. PMID 18042468, 8119301.
- D-glucose 1-phosphate + H+ + UTP ⇌ diphosphate + UDP-D-glucose in the cytoplasm. UTP-glucose-1-phosphate uridylyltransferase (EC 2.7.7.9), encoded by YKL035W. PMID 7588797.
- H2O + UDP-D-glucose → glycogen + H+ + UDP in the cytoplasm. glycogen (starch) synthase (EC 2.4.1.11, 2.4.1.186), encoded by YFR015C and YKR058W. PMID 8900126.
- glycogen + phosphate → D-glucose 1-phosphate in the cytoplasm. glycogen phosphorylase (EC 2.4.1.1), encoded by YPR160W.

Genes: YGR032W, YCR034W, YPR026W, YBR126C, YDR074W, YML100W, YNR067C, YLR300W, YGR282C, YPR184W, YIL099W, YBR196C, YFR015C, YKR058W, YPR160W, YLR446W, YGL253W, YDR516C, YKL127W, YMR278W, YIL162W, YKL035W

Subsystem: Starch and sucrose metabolism